AGORA2 Enterococcus faecalis DAPTO 516: Selenoamino acid metabolism
Organism: Enterococcus faecalis DAPTO 516
4 reactions and 6 genes.

- Water + selenomethionine <-> 2-Oxobutanoate + Methaneselenol + Ammonium in the cytosol. Cystathionine Gamma-Lyase (EC 4.4.1.1), encoded by 749490.3.729.peg. KEGG R04770.
- Water + Se-Adenosylselenohomocysteine -> Adenosine + Selenohomocysteine in the cytosol. Se-Adenosylselenohomocysteine Hydrolase (EC 3.3.1.1), encoded by HMPREF9493_RS12825 or WP_002368483.1. MetaNetX MNXR4794.
- Selenohomocysteine + L-serine -> Water + Selenocystathionine in the cytosol. Selanocystathionine Beta-Synthase (EC 4.2.1.22), encoded by HMPREF9493_RS07270. MetaNetX MNXR4803.
- Selenophosphate + L-Seryl-tRNA(Sec) -> proton + hydrogenphosphate + L-Selenocysteinyl-tRNA(Sec) in the cytosol. selenocysteine synthase (EC 2.9.1.1), encoded by WP_002389815.1 or HMPREF9493_RS13900.